L-lysine biosynthesis VI in Turicimonas muris
Subsystem of YL45 (AGStecher/OMM12-Resource), a genome-scale metabolic model of Turicimonas muris. It holds 7 reactions and 6 genes.

- ATP + L-Aspartate <=> ADP + 4-Phospho-L-aspartate in the cytosol. ATP:L-aspartate 4-phosphotransferase (EC 2.7.2.4), encoded by QQQ96572_1. KEGG R00480; MetaNetX MNXR96085.
- Phosphate + NADP + L-Aspartate4-semialdehyde <=> H+ + NADPH + 4-Phospho-L-aspartate in the cytosol. L-Aspartate-4-semialdehyde:NADP+ oxidoreductase (phosphorylating) (EC 1.2.1.11), encoded by QQQ98086_1. KEGG R02291; MetaNetX MNXR96039.
- Pyruvate + L-Aspartate4-semialdehyde => H2O + H+ + (2S,4S)-4-Hydroxy-2,3,4,5-tetrahydrodipicolinate in the cytosol. L-Aspartate-4-semialdehyde hydro-lyase (adding pyruvate and cyclizing) (EC 4.3.3.7, 4.2.1.52), encoded by QQQ96715_1.
- H+ + NADH + (2S,4S)-4-Hydroxy-2,3,4,5-tetrahydrodipicolinate => H2O + NAD + tetrahydrodipicolinate in the cytosol. 2,3,4,5-Tetrahydrodipicolinate:NAD+ oxidoreductase (EC 1.17.1.8, 1.3.1.26), encoded by QQQ96337_1.
- H+ + NADPH + (2S,4S)-4-Hydroxy-2,3,4,5-tetrahydrodipicolinate => H2O + NADP + tetrahydrodipicolinate in the cytosol. 2,3,4,5-Tetrahydrodipicolinate:NADP+ oxidoreductase (EC 1.17.1.8, 1.3.1.26), encoded by QQQ96337_1.
- LL-2,6-Diaminopimelate <=> meso-2,6-Diaminopimelate in the cytosol. LL-2,6-Diaminoheptanedioate 2-epimerase (EC 5.1.1.7), encoded by QQQ97736_1. KEGG R02735; MetaNetX MNXR97143.
- H+ + meso-2,6-Diaminopimelate => CO2 + L-Lysine in the cytosol. meso-2,6-diaminoheptanedioate carboxy-lyase (L-lysine-forming) (EC 4.1.1.20), encoded by QQQ96082_1. KEGG R00451; MetaNetX MNXR97141.